Starch and sucrose metabolism in Bacteroides intestinalis
Subsystem of Bacteroides intestinalis 341, DSM 17393 (cgj-tang/MAMBO_MCMC_run), a genome-scale metabolic model of Bacteroides intestinalis. It holds 8 reactions and 39 genes.
The model file names no subsystems; reactions are grouped by the subsystem or pathway that their identifiers have in BiGG, VMH, KEGG or MetaCyc, so a group may be only a fragment of its pathway.

1. 1,4-beta-D-Glucan glucohydrolase (BGLA), EC 3.2.1.21
   cellobiose + Water -> 2 D-glucose  (cytosol)
   Genes: 0000000.0.peg.1231 [g155] or 0000000.0.peg.1330 [g156] or 0000000.0.peg.2680 [g157] or 0000000.0.peg.3499 [g158] or 0000000.0.peg.3623 [g159] or 0000000.0.peg.3881 [g160] or 0000000.0.peg.4494 [g161] or 0000000.0.peg.4503 [g162] or 0000000.0.peg.499 [g163] or 0000000.0.peg.507 [g164] or 0000000.0.peg.588 [g165] or (0000000.0.peg.604 [g166] and 0000000.0.peg.606 [g167]) or 0000000.0.peg.771 [g168] or 0000000.0.peg.849 [g169] or 0000000.0.peg.958 [g170]

2. beta-glucosidase (methyl-alpha-D-glucoside) (MADGBG), EC 3.2.1.21
   Water + alpha-Methyl-D-glucoside <-> D-glucose + methanol  (cytosol)
   Genes: 0000000.0.peg.1231 [g155] or 0000000.0.peg.1330 [g156] or 0000000.0.peg.2680 [g157] or 0000000.0.peg.3499 [g158] or 0000000.0.peg.3623 [g159] or 0000000.0.peg.3881 [g160] or 0000000.0.peg.4494 [g161] or 0000000.0.peg.4503 [g162] or 0000000.0.peg.499 [g163] or 0000000.0.peg.507 [g164] or 0000000.0.peg.588 [g165] or (0000000.0.peg.604 [g166] and 0000000.0.peg.606 [g167]) or 0000000.0.peg.771 [g168] or 0000000.0.peg.849 [g169] or 0000000.0.peg.958 [g170]

3. beta-glucosidase (MBDGBG), EC 3.2.1.21
   Water + beta-Methylglucoside <-> D-glucose + methanol  (cytosol)
   Genes: 0000000.0.peg.1231 [g155] or 0000000.0.peg.1330 [g156] or 0000000.0.peg.2680 [g157] or 0000000.0.peg.3499 [g158] or 0000000.0.peg.3623 [g159] or 0000000.0.peg.3881 [g160] or 0000000.0.peg.4494 [g161] or 0000000.0.peg.4503 [g162] or 0000000.0.peg.499 [g163] or 0000000.0.peg.507 [g164] or 0000000.0.peg.588 [g165] or (0000000.0.peg.604 [g166] and 0000000.0.peg.606 [g167]) or 0000000.0.peg.771 [g168] or 0000000.0.peg.849 [g169] or 0000000.0.peg.958 [g170]

4. Maltose phosphorylase (MLTP4), EC 2.4.1.8
   Maltose + hydrogenphosphate <-> beta D-Glucose 1-phosphate + D-glucose  (cytosol)
   Genes: 0000000.0.peg.2985 [g505]

5. alpha,alpha-Trehalose:orthophosphate beta-D-glucosyltransferase (TREGLUDR2), EC 2.4.1.64
   hydrogenphosphate + Trehalose <-> beta D-Glucose 1-phosphate + D-glucose  (cytosol)
   Genes: 0000000.0.peg.2985 [g505]

6. 1,4-beta-D-Glucan glucohydrolase, reversible (BGLAr), EC 3.2.1.21
   cellobiose + Water <-> 2 beta D-glucose  (cytosol)
   Genes: 0000000.0.peg.1231 [g155] or 0000000.0.peg.1330 [g156] or 0000000.0.peg.1532 [g171] or 0000000.0.peg.2680 [g157] or 0000000.0.peg.3499 [g158] or 0000000.0.peg.3623 [g159] or 0000000.0.peg.3881 [g160] or 0000000.0.peg.3943 [g172] or 0000000.0.peg.4494 [g161] or 0000000.0.peg.4503 [g162] or 0000000.0.peg.499 [g163] or 0000000.0.peg.507 [g164] or 0000000.0.peg.588 [g165] or (0000000.0.peg.604 [g166] and 0000000.0.peg.606 [g167]) or (0000000.0.peg.699 [g173] and 0000000.0.peg.700 [g174]) or (0000000.0.peg.703 [g175] and 0000000.0.peg.705 [g176]) or 0000000.0.peg.771 [g168] or 0000000.0.peg.849 [g169] or 0000000.0.peg.958 [g170]

7. Glycogen phosphorylase (GLCP3), EC 2.4.1.1
   Glycogen + proton + hydrogenphosphate <-> D-Glucose 1-phosphate + glycogen(n-1)  (cytosol)
   Genes: 0000000.0.peg.1736 [g342]

8. alpha-glucosidase (MALT), EC 3.2.1.20
   Water + Maltose -> 2 D-glucose  (cytosol)
   Genes: 0000000.0.peg.1010 [g470] or 0000000.0.peg.1015 [g471] or 0000000.0.peg.1120 [g472] or 0000000.0.peg.1185 [g473] or (0000000.0.peg.1488 [g474] and 0000000.0.peg.1489 [g475] and 0000000.0.peg.2683 [g476]) or 0000000.0.peg.2883 [g477] or (0000000.0.peg.3395 [g478] and 0000000.0.peg.3396 [g479] and 0000000.0.peg.3399 [g480]) or 0000000.0.peg.3654 [g481] or 0000000.0.peg.3880 [g482] or 0000000.0.peg.4013 [g483] or 0000000.0.peg.476 [g484]

Genes: 0000000.0.peg.1231, 0000000.0.peg.1330, 0000000.0.peg.2680, 0000000.0.peg.3499, 0000000.0.peg.3623, 0000000.0.peg.3881, 0000000.0.peg.4494, 0000000.0.peg.4503, 0000000.0.peg.499, 0000000.0.peg.507, 0000000.0.peg.588, 0000000.0.peg.604, 0000000.0.peg.606, 0000000.0.peg.771, 0000000.0.peg.849, 0000000.0.peg.958, 0000000.0.peg.1532, 0000000.0.peg.3943, 0000000.0.peg.699, 0000000.0.peg.700, 0000000.0.peg.703, 0000000.0.peg.705, 0000000.0.peg.1736, 0000000.0.peg.1010, 0000000.0.peg.1015, 0000000.0.peg.1120, 0000000.0.peg.1185, 0000000.0.peg.1488, 0000000.0.peg.1489, 0000000.0.peg.2683, 0000000.0.peg.2883, 0000000.0.peg.3395, 0000000.0.peg.3396, 0000000.0.peg.3399, 0000000.0.peg.3654, 0000000.0.peg.3880, 0000000.0.peg.4013, 0000000.0.peg.476, 0000000.0.peg.2985